A KEGG organism pathway
Organism: Aquimarina sp. AD10 (Prokaryotes > Bacteria > Bacteroidota > Aquimarina)
Derived from the reference map by orthology, which does not show that the pathway is active here.
Only part of this genome's gene assignments is listed here.

Genes:
- alr (D1816_17110): alanine racemase [K01775; EC 5.1.1.1]
- murF (D1816_21795): UDP-N-acetylmuramoyl-tripeptide--D-alanyl-D-alanine ligase [K01929; EC 6.3.2.10]
- murG (D1816_11525): UDP-N-acetylglucosamine--N-acetylmuramyl-(pentapeptide) pyrophosphoryl-undecaprenol N-acetylglucosamine transferase [K02563; EC 2.4.1.227]
- D1816_20385: peptidase M15 [K08641; EC 3.4.13.22]

The pathway described above: Vancomycin resistance - Aquimarina sp. AD10
KEGG pathway aqd01502
Class: Human Diseases > Drug resistance: antimicrobial

Vancomycin (VCM) is a glycopeptide antibiotic agent that inhibits the synthesis of peptidolgycan in the production of bacterial cell walls. It is active in most Gram-positive bacteria and acts by binding to the D-Ala-D-Ala C-terminus of pentapeptide, thus blocking the addition of subunits to the peptidoglycan backbone. The resistance to VCM was first described among enterococci in the late 1980s in Europe. Subsequently, vancomycin-resistant enteococci (VRE) have been observed in many countries. The genes encoding resistance are carried on plasmids that can tranfer themselves from cell to cell and on tranponsons that can jump from plamids to the chromosome. Up to now, at least six resistance operon types are characterized, namely VanA, VanB, VanC, VanD, VanE and VanG. The VanA and VanB operons are detected on plasmids or in the chromosome, whereas the rest are found in the chromosome. In addition, Streptomyces, which is non-pathogenic, non-glycopeptide-producing actinomycete, also shows high-level resistance to VCM. In Streptomyces, novel genes (vanK and vanJ) are characterized with no counterparts found in the resistance clusters of pathogenic bacteria. The expression of vancomycin resistance pathway is induced by the VanS-VanR two component system, and D-Ala-D-Lac or D-Ala-D-Ser dipsipeptides are formed in place of D-Ala-D-Ala dipeptide. Thus, VCM cannot bind to pentadepsipeptide[D-Lac] or pentadepsipeptide[D-Ser]. The D-Ala-D-Lac variation shows high levels of resistance to VCM, especially in VanA type, wheras the D-Ala-D-Ser variation shows low levels of resistance. The modified pepidoglycan can interact with cross-linking enzymes (PBPs), thus cell wall is successfully formed.
